Lactobacillus paracasei strain 275_LPAR (Tjmoutinho/Lactobacillus): Taurine and hypotaurine metabolism
Organism: Lacticaseibacillus paracasei
3 reactions and 4 genes.
The model file names no subsystems; reactions are grouped by the subsystem or pathway that their identifiers have in BiGG, VMH, KEGG or MetaCyc, so a group may be only a fragment of its pathway.

1. ATP:acetate phosphotransferase, EC 2.7.2.1, 2.7.2.15
   ATP + Acetate <=> ADP + Acetylphosphate  (cytosol)
   Genes: 1597_._27_._peg_._2515 or 1597_._27_._peg_._591

2. acetyl-CoA:phosphate acetyltransferase, EC 2.3.1.8
   Phosphate + Acetyl-CoA <=> CoA + Acetylphosphate  (cytosol)
   Genes: 1597_._27_._peg_._2697

3. L-arginine:taurine amidinotransferase, EC 2.1.4.1
   L-Arginine + Taurine <=> Ornithine + Taurocyamine  (cytosol)
   Genes: 1597_._27_._peg_._2167